beta-Lactam resistance - Enterobacter ludwigii EN-119
KEGG pathway elg01501
Organism: Enterobacter ludwigii EN-119 (Prokaryotes > Bacteria > Enterobacteria > Enterobacter)
Derived from the reference map by orthology, which does not show that the pathway is active here.
Class: Human Diseases > Drug resistance: antimicrobial

The beta-lactam antibiotics are the most widely used group of antibiotics, which exert their effect by interfering with the structural crosslinking of peptidoglycans in bacterial cell walls. Over the past decades, a rapid increase in the number of beta-lactam-resistant clinical isolates is observed. Bacterial resistance to beta-lactam antibiotics can be achieved by any of the following strategies: producing inactivating enzymes called beta-lactamases, altering the beta-lactam targets of penicillin-binding proteins (PBPs), reducing transport of beta-lactams into the periplasmic space via changes in porins, and using the mechanisms for exclusion of beta-lactams by way of efflux pumps. Resistance may result from intrinsic properties of organisms, through gene mutations, and through plasmid- and transposon-specified genes.

Interactions and regulation (reference wiring, genes placed by orthology):
* UDPMurNAc(oyl-L-Ala-D-gamma-Glu-L-Lys-D-Ala-D-Ala) inhibits BH714_16440 [ampR].
* BH714_03655 [ompF] activates beta-Lactam antibiotics.
* beta-Lactam antibiotics inhibits BH714_13720 [mrcA], BH714_02185 [mrdA], BH714_09485 [ftsI]/BH714_18340 [ftsI] and the complex of BH714_01035 [acrB] group (BH714_01035 [acrB], BH714_01410 [acrB], BH714_15445 [acrB], BH714_01670 [adeB]) + BH714_01040 [acrA]/BH714_01405 [acrA]/BH714_15450 [acrA] + BH714_20650 [tolC]/BH714_06765 [oprM]/BH714_15440 [oprM].
* beta-Lactam antibiotics indirectly activates BH714_00830 [ampG] and oppB group (oppB, BH714_03845 [oppA], BH714_08095 [oppA], BH714_08770 [oppA], BH714_08760 [oppC], BH714_08755 [oppD], BH714_08750 [oppF]).
* oppB group indirectly activates BH714_04605 [nagZ].
* BH714_00830 [ampG] indirectly activates BH714_04605 [nagZ].
* BH714_04605 [nagZ] indirectly inhibits BH714_16440 [ampR].
* BH714_11635 [ompC] activates beta-Lactam antibiotics.
* BH714_01650 [adeS] indirectly activates BH714_01670 [adeB].
* BH714_16435 [blaACT_MIR] inhibits beta-Lactam antibiotics.
* BH714_01655 [adeR] indirectly activates BH714_01670 [adeB].

Genes:
* BH714_03655: phosphoporin PhoE [K09476]
* BH714_11635: porin OmpC [K09475]
* BH714_00830: muropeptide transporter AmpG [K08218]
* BH714_04605: beta-N-acetylhexosaminidase [K01207; EC 3.2.1.52]
* BH714_16440: LysR family transcriptional regulator [K17850]
* BH714_03845: oligopeptide ABC transporter substrate-binding protein OppA [K15580]
* BH714_08095: oligopeptide ABC transporter substrate-binding protein OppA [K15580]
* BH714_08770: oligopeptide ABC transporter substrate-binding protein OppA [K15580]
* oppB (BH714_08765): oligopeptide transporter permease [K15581]
* BH714_08760: peptide ABC transporter permease [K15582]
* BH714_08755: oligopeptide ABC transporter ATP-binding protein OppD [K15583]
* BH714_08750: oligopeptide ABC transporter ATP-binding protein OppF [K10823]
* BH714_01040: efflux transporter periplasmic adaptor subunit [K03585]
* BH714_01405: efflux transporter periplasmic adaptor subunit [K03585]
* BH714_15450: efflux transporter periplasmic adaptor subunit [K03585]
* BH714_01035: aminoglycoside/multidrug transporter permease [K18138]
* BH714_01410: multidrug RND transporter [K18138]
* BH714_15445: multidrug efflux RND transporter permease [K18138]
* BH714_06765: transporter [K18139]
* BH714_15440: multidrug transporter [K18139]
* BH714_01650: histidine kinase [K18143; EC 2.7.13.3]
* BH714_01655: DNA-binding response regulator [K18144]
* BH714_01670: multidrug efflux RND transporter permease subunit [K18146]
* BH714_20650: outer membrane channel protein TolC [K12340]
* BH714_13720: carboxypeptidase/penicillin-binding protein 1A [K05366; EC 2.4.99.28, 3.4.16.4]
* BH714_02185: penicillin-binding protein 2 [K05515; EC 3.4.16.4]
* BH714_09485: peptidoglycan synthase [K03587; EC 3.4.16.4]
* BH714_18340: peptidoglycan glycosyltransferase FtsI [K03587; EC 3.4.16.4]
* BH714_16435: class C beta-lactamase [K19215; EC 3.5.2.6]
